AGORA2 Lactobacillus sakei subsp sakei 23K: Starch and sucrose metabolism
Organism: Lactobacillus sakei subsp sakei 23K
6 reactions and 4 genes.
Reactions are grouped by the subsystem they have in other AGORA2 strains.

- cellobiose + H2O => 2 D-glucose in the cytoplasm. 1,4-beta-D-Glucan glucohydrolase (EC 3.2.1.21), encoded by 314315.21.peg.1504 or 314315.21.peg.1142.
- H2O + alpha-Methyl-D-glucoside <=> D-glucose + methanol in the cytoplasm. beta-glucosidase (methyl-alpha-D-glucoside) (EC 3.2.1.21), encoded by 314315.21.peg.1504 or 314315.21.peg.1142.
- H2O + beta-Methylglucoside <=> D-glucose + methanol in the cytoplasm. beta-glucosidase (EC 3.2.1.21), encoded by 314315.21.peg.1504 or 314315.21.peg.1142.
- H2O + Sucrose 6-phosphate => D-Fructose + D-Glucose 6-phosphate in the cytoplasm. beta-fructofuranosidase (EC 3.2.1.26), no gene assigned.
- Acetyl-CoA + Maltose <=> Acetyl-maltose + CoA in the cytoplasm. maltose O-acetyltransferase (EC 2.3.1.79), encoded by 314315.21.peg.1827.
- H2O + alpha,alpha-Trehalose 6-phosphate => D-Glucose 6-phosphate + D-glucose in the cytoplasm. trehalose-6-phosphate hydrolase (EC 3.2.1.93), encoded by 314315.21.peg.1172.